Terpenoid backbone biosynthesis in Ligilactobacillus salivarius
Subsystem of 1624.0 (lanl/friendlyNets), a genome-scale metabolic model of Ligilactobacillus salivarius. It holds 10 reactions and 6 genes.
The model file names no subsystems; reactions are grouped by the subsystem or pathway that their identifiers have in BiGG, VMH, KEGG or MetaCyc, so a group may be only a fragment of its pathway.

1. (R)-Mevalonate:NADP+ oxidoreductase (CoA acylating) (rxn01501_c0), EC 1.1.1.34
   2 NADPH + 2 H+ + HMG-CoA → Mevalonic acid + 2 NADP + CoA  (cytosol)
   Genes: WP_003699673.1

2. ATP:(R)-mevalonate 5-phosphotransferase (rxn01607_c0), EC 2.7.1.36
   ATP + Mevalonic acid → 5-phosphomevalonate + ADP + H+  (cytosol)
   Genes: WP_035149727.1

3. ATP:(R)-5-phosphomevalonate phosphotransferase (rxn02322_c0), EC 2.7.4.2
   ATP + H+ + 5-phosphomevalonate → ADP + 5-diphosphomevalonate  (cytosol)
   Genes: WP_003700070.1

4. ATP:(R)-5-diphosphomevalonate carboxy-lyase (adding ATP; isopentenyl-diphosphate-forming) (rxn00829_c0), EC 4.1.1.33
   5-diphosphomevalonate + ATP → ADP + Phosphate + CO2 + Isopentenyldiphosphate  (cytosol)
   Genes: WP_003700072.1

5. Isopentenyl-diphosphate delta3-delta2-isomerase (rxn00830_c0), EC 5.3.3.2
   Isopentenyldiphosphate ⇌ DMAPP  (cytosol)
   Genes: WP_003700069.1

6. Dimethylallyl-diphosphate:isopentenyl-diphosphate (rxn01213_c0), EC 2.5.1.1
   Isopentenyldiphosphate + DMAPP → PPi + H+ + Geranyldiphosphate  (cytosol)

7. Geranyl-diphosphate:isopentenyl-diphosphate geranyltrans-transferase (rxn01466_c0), EC 2.5.1.10
   Geranyldiphosphate + Isopentenyldiphosphate → PPi + H+ + Farnesyldiphosphate  (cytosol)
   Genes: WP_225355744.1

8. (2E,6E)-farnesyl-diphosphate:isopentenyl-diphosphate farnesyltranstransferase (adding 4 isopentenyl units) (rxn16108_c0), EC 2.5.1.30
   4 Isopentenyldiphosphate + Farnesyldiphosphate → 4 PPi + 4 H+ + all-trans-Heptaprenyl diphosphate  (cytosol)

9. (2E,6E)-farnesyl-diphosphate:isopentenyl-diphosphate cistransferase (adding 8 isopentenyl units) (rxn04308_c0), EC 2.5.1.31
   7 Isopentenyldiphosphate + trans,trans,cis-Geranylgeranyl diphosphate → 7 PPi + 7 H+ + Bactoprenyl diphosphate  (cytosol)

10. isopentenyl phosphate kinase (rxn20839_c0), EC 2.7.4.-, 2.7.4.26
   ATP + H+ + Isopentenyl phosphate → ADP + Isopentenyldiphosphate  (cytosol)

Genes: WP_003700069.1, WP_003699673.1, WP_003700072.1, WP_035149727.1, WP_003700070.1, WP_225355744.1